One subsystem of Path2Models BMID000000141212, a genome-scale metabolic model of Listeria monocytogenes serotype 1/2a (strain 08-5923): 5 reactions and 7 genes.
The model assigns no subsystems; reactions are grouped by the KEGG pathway of their KEGG reaction, so a group may be only a fragment of its pathway. Arrows are two-way because the pipeline did not curate directions.

1. R07765, EC 1.3.1.93
   H(+) + NADH(2-) + (2E)-Octadecenoyl-[acp] <-> Octadecanoyl-[acyl-carrier protein] + NAD(+)  (intracellular)
   Genes: LM5923_1005 or LM5923_0848
   KEGG R07765

2. R07764, EC 4.2.1.134
   H2O + (2E)-Octadecenoyl-[acp] <-> 3-Hydroxyoctadecanoyl-[acp]  (intracellular)
   Genes: LM5923_2668
   KEGG R07764

3. R07763, EC 1.1.1.100
   H(+) + 3-Oxostearoyl-[acp] + NADPH <-> 3-Hydroxyoctadecanoyl-[acp] + NADP(+)  (intracellular)
   Genes: LM5923_0042 or LM5923_1487 or LM5923_1960
   KEGG R07763

4. R07759, EC 1.1.1.-, 1.1.1.211, 1.1.1.330
   H(+) + 3-oxooctadecanoyl-CoA(4-) + NADPH <-> 3-hydroxyoctadecanoyl-CoA(4-) + NADP(+)  (intracellular)
   Genes: LM5923_0042 or LM5923_1487 or LM5923_1960
   KEGG R07759

5. R07762, EC 2.3.1.179, 2.3.1.199, 2.3.1.41
   CO(2) + 3-Oxostearoyl-[acp] + holo-[acyl-carrier protein] <-> carboxyacetyl-[acyl-carrier protein] + palmitoyl-[acyl-carrier protein]  (intracellular)
   Genes: LM5923_2355
   KEGG R07762

Genes: LM5923_1005, LM5923_0848, LM5923_2668, LM5923_2355, LM5923_0042, LM5923_1487, LM5923_1960

Subsystem: Biosynthesis of unsaturated fatty acids